A KEGG organism pathway
Organism: Corynebacterium pseudotuberculosis P54B96 (Prokaryotes > Bacteria > Actinomycetota > Corynebacterium) (part 1 of 5)
Projected from a reference pathway through KEGG orthologs, so not all of it need apply to this organism.

[Reaction sequence 1]
Step 1: Acetyl-[acyl-carrier protein] + Malonyl-[acyl-carrier protein] <=> Acetoacetyl-[acp]. Acetyl-[acyl-carrier protein] + Malonyl-[acyl-carrier protein] <=> Acetoacetyl-[acp] + CO2 + Acyl-carrier protein (R04355, EC 2.3.1.-). Catalysed by fatty acid synthase, bacteria type: fas (CpP54B96_1673).
Step 2: Acetoacetyl-[acp] <=> (3R)-3-Hydroxybutanoyl-[acyl-carrier protein]. (3R)-3-Hydroxybutanoyl-[acyl-carrier protein] + NADP+ <=> Acetoacetyl-[acp] + NADPH + H+ (R04533, EC 2.3.1.-). Catalysed by fatty acid synthase, bacteria type: fas.
Step 3: (3R)-3-Hydroxybutanoyl-[acyl-carrier protein] <=> But-2-enoyl-[acyl-carrier protein]. (3R)-3-Hydroxybutanoyl-[acyl-carrier protein] <=> But-2-enoyl-[acyl-carrier protein] + H2O (R04428, EC 2.3.1.-). Catalysed by fatty acid synthase, bacteria type: fas.
Step 4: But-2-enoyl-[acyl-carrier protein] <=> Butyryl-[acp]. Butyryl-[acp] + NAD+ <=> But-2-enoyl-[acyl-carrier protein] + NADH + H+ (R04429, EC 2.3.1.-). Catalysed by fatty acid synthase, bacteria type: fas.
Step 5: Butyryl-[acp] + Malonyl-[acyl-carrier protein] <=> 3-Oxohexanoyl-[acp]. Butyryl-[acp] + Malonyl-[acyl-carrier protein] <=> 3-Oxohexanoyl-[acp] + CO2 + Acyl-carrier protein (R04952, EC 2.3.1.-). Catalysed by fatty acid synthase, bacteria type: fas.
Step 6: 3-Oxohexanoyl-[acp] <=> (3R)-3-Hydroxyhexanoyl-[acyl-carrier protein]. (3R)-3-Hydroxyhexanoyl-[acyl-carrier protein] + NADP+ <=> 3-Oxohexanoyl-[acp] + NADPH + H+ (R04953, EC 2.3.1.-). Catalysed by fatty acid synthase, bacteria type: fas.
Step 7: (3R)-3-Hydroxyhexanoyl-[acyl-carrier protein] <=> trans-Hex-2-enoyl-[acp]. (3R)-3-Hydroxyhexanoyl-[acyl-carrier protein] <=> trans-Hex-2-enoyl-[acp] + H2O (R04954, EC 2.3.1.-). Catalysed by fatty acid synthase, bacteria type: fas.
Step 8: trans-Hex-2-enoyl-[acp] <=> Hexanoyl-[acp]. Hexanoyl-[acp] + NAD+ <=> trans-Hex-2-enoyl-[acp] + NADH + H+ (R04955, EC 2.3.1.-). Catalysed by fatty acid synthase, bacteria type: fas.
Step 9: Hexanoyl-[acp] + Malonyl-[acyl-carrier protein] <=> 3-Oxooctanoyl-[acp]. Hexanoyl-[acp] + Malonyl-[acyl-carrier protein] <=> 3-Oxooctanoyl-[acp] + CO2 + Acyl-carrier protein (R04957, EC 2.3.1.-). Catalysed by fatty acid synthase, bacteria type: fas.
Step 10: 3-Oxooctanoyl-[acp] <=> (3R)-3-Hydroxyoctanoyl-[acyl-carrier protein]. (3R)-3-Hydroxyoctanoyl-[acyl-carrier protein] + NADP+ <=> 3-Oxooctanoyl-[acp] + NADPH + H+ (R04536, EC 2.3.1.-). Catalysed by fatty acid synthase, bacteria type: fas.
Step 11: (3R)-3-Hydroxyoctanoyl-[acyl-carrier protein] <=> trans-Oct-2-enoyl-[acp]. (3R)-3-Hydroxyoctanoyl-[acyl-carrier protein] <=> trans-Oct-2-enoyl-[acp] + H2O (R04537, EC 2.3.1.-). Catalysed by fatty acid synthase, bacteria type: fas.
Step 12: trans-Oct-2-enoyl-[acp] <=> Octanoyl-[acp]. Octanoyl-[acp] + NAD+ <=> trans-Oct-2-enoyl-[acp] + NADH + H+ (R04958, EC 2.3.1.-). Catalysed by fatty acid synthase, bacteria type: fas.
Step 13: Octanoyl-[acp] + Malonyl-[acyl-carrier protein] <=> 3-Oxodecanoyl-[acp]. Octanoyl-[acp] + Malonyl-[acyl-carrier protein] <=> 3-Oxodecanoyl-[acp] + CO2 + Acyl-carrier protein (R04960, EC 2.3.1.-). Catalysed by fatty acid synthase, bacteria type: fas.
Step 14: 3-Oxodecanoyl-[acp] <=> (3R)-3-Hydroxydecanoyl-[acyl-carrier protein]. (3R)-3-Hydroxydecanoyl-[acyl-carrier protein] + NADP+ <=> 3-Oxodecanoyl-[acp] + NADPH (R04534, EC 2.3.1.-). Catalysed by fatty acid synthase, bacteria type: fas.
Step 15: (3R)-3-Hydroxydecanoyl-[acyl-carrier protein] <=> trans-Dec-2-enoyl-[acp]. (3R)-3-Hydroxydecanoyl-[acyl-carrier protein] <=> trans-Dec-2-enoyl-[acp] + H2O (R04535, EC 2.3.1.-). Catalysed by fatty acid synthase, bacteria type: fas.
Step 16: trans-Dec-2-enoyl-[acp] <=> Decanoyl-[acp]. Decanoyl-[acp] + NAD+ <=> trans-Dec-2-enoyl-[acp] + NADH + H+ (R04961, EC 2.3.1.-). Catalysed by fatty acid synthase, bacteria type: fas.
Step 17: Decanoyl-[acp] + Malonyl-[acyl-carrier protein] <=> 3-Oxododecanoyl-[acp]. Decanoyl-[acp] + Malonyl-[acyl-carrier protein] <=> 3-Oxododecanoyl-[acp] + CO2 + Acyl-carrier protein (R04963, EC 2.3.1.-). Catalysed by fatty acid synthase, bacteria type: fas.
Step 18: 3-Oxododecanoyl-[acp] <=> (3R)-3-Hydroxydodecanoyl-[acyl-carrier protein]. (3R)-3-Hydroxydodecanoyl-[acyl-carrier protein] + NADP+ <=> 3-Oxododecanoyl-[acp] + NADPH + H+ (R04964, EC 2.3.1.-). Catalysed by fatty acid synthase, bacteria type: fas.
Step 19: (3R)-3-Hydroxydodecanoyl-[acyl-carrier protein] <=> trans-Dodec-2-enoyl-[acp]. (3R)-3-Hydroxydodecanoyl-[acyl-carrier protein] <=> trans-Dodec-2-enoyl-[acp] + H2O (R04965, EC 2.3.1.-). Catalysed by fatty acid synthase, bacteria type: fas.
Step 20: trans-Dodec-2-enoyl-[acp] <=> Dodecanoyl-[acyl-carrier protein]. Dodecanoyl-[acyl-carrier protein] + NAD+ <=> trans-Dodec-2-enoyl-[acp] + NADH + H+ (R04724, EC 2.3.1.-). Catalysed by fatty acid synthase, bacteria type: fas.
Step 21: Dodecanoyl-[acyl-carrier protein] + Malonyl-[acyl-carrier protein] <=> 3-Oxotetradecanoyl-[acp]. Dodecanoyl-[acyl-carrier protein] + Malonyl-[acyl-carrier protein] <=> 3-Oxotetradecanoyl-[acp] + CO2 + Acyl-carrier protein (R04726, EC 2.3.1.-). Catalysed by fatty acid synthase, bacteria type: fas.
Step 22: 3-Oxotetradecanoyl-[acp] <=> (3R)-3-Hydroxytetradecanoyl-[acyl-carrier protein]. (3R)-3-Hydroxytetradecanoyl-[acyl-carrier protein] + NADP+ <=> 3-Oxotetradecanoyl-[acp] + NADPH + H+ (R04566, EC 2.3.1.-). Catalysed by fatty acid synthase, bacteria type: fas.
Step 23: (3R)-3-Hydroxytetradecanoyl-[acyl-carrier protein] <=> trans-Tetradec-2-enoyl-[acp]. (3R)-3-Hydroxytetradecanoyl-[acyl-carrier protein] <=> trans-Tetradec-2-enoyl-[acp] + H2O (R04568, EC 2.3.1.-). Catalysed by fatty acid synthase, bacteria type: fas.
Step 24: trans-Tetradec-2-enoyl-[acp] <=> Tetradecanoyl-[acp]. Tetradecanoyl-[acp] + NAD+ <=> trans-Tetradec-2-enoyl-[acp] + NADH + H+ (R04966, EC 2.3.1.-). Catalysed by fatty acid synthase, bacteria type: fas.
Step 25: Tetradecanoyl-[acp] + Malonyl-[acyl-carrier protein] <=> 3-Oxohexadecanoyl-[acp]. Tetradecanoyl-[acp] + Malonyl-[acyl-carrier protein] <=> 3-Oxohexadecanoyl-[acp] + CO2 + Acyl-carrier protein (R04968, EC 2.3.1.-). Catalysed by fatty acid synthase, bacteria type: fas.
Step 26: 3-Oxohexadecanoyl-[acp] <=> (3R)-3-Hydroxypalmitoyl-[acyl-carrier protein]. (3R)-3-Hydroxypalmitoyl-[acyl-carrier protein] + NADP+ <=> 3-Oxohexadecanoyl-[acp] + NADPH + H+ (R04543, EC 2.3.1.-). Catalysed by fatty acid synthase, bacteria type: fas.
Step 27: (3R)-3-Hydroxypalmitoyl-[acyl-carrier protein] <=> trans-Hexadec-2-enoyl-[acp]. (3R)-3-Hydroxypalmitoyl-[acyl-carrier protein] <=> trans-Hexadec-2-enoyl-[acp] + H2O (R04544, EC 2.3.1.-). Catalysed by fatty acid synthase, bacteria type: fas.
Step 28: trans-Hexadec-2-enoyl-[acp] <=> Hexadecanoyl-[acp]. Hexadecanoyl-[acp] + NAD+ <=> trans-Hexadec-2-enoyl-[acp] + NADH + H+ (R04969, EC 2.3.1.-). Catalysed by fatty acid synthase, bacteria type: fas.

[Reaction sequence 2]
Step 1: Acetyl-CoA + Oxaloacetate <=> Citrate. Citrate + CoA <=> Acetyl-CoA + H2O + Oxaloacetate (R00351, EC 2.3.3.1). Catalysed by citrate synthase: gltA (CpP54B96_0616).
Step 2: Citrate <=> Isocitrate. Citrate <=> cis-Aconitate + H2O (R01325, EC 4.2.1.3). Catalysed by aconitate hydratase: acnA (CpP54B96_1095). Then: Isocitrate <=> cis-Aconitate + H2O (R01900, EC 4.2.1.3). Catalysed by aconitate hydratase: acnA. Alternatively: Citrate <=> Isocitrate (R01324, EC 4.2.1.3). Catalysed by aconitate hydratase: acnA.
Step 3: Isocitrate <=> 2-Oxoglutarate. Isocitrate + NADP+ <=> Oxalosuccinate + NADPH + H+ (R01899, EC 1.1.1.42). Catalysed by isocitrate dehydrogenase: icd (CpP54B96_0463). Then: Oxalosuccinate <=> 2-Oxoglutarate + CO2 (R00268, EC 1.1.1.42). Catalysed by isocitrate dehydrogenase: icd. Alternatively: Isocitrate + NADP+ <=> 2-Oxoglutarate + CO2 + NADPH + H+ (R00267, EC 1.1.1.42). Catalysed by isocitrate dehydrogenase: icd.
Step 4: 2-Oxoglutarate + Enzyme N6-(lipoyl)lysine => [Dihydrolipoyllysine-residue succinyltransferase] S-succinyldihydrolipoyllysine. 2-Oxoglutarate + Thiamin diphosphate <=> 3-Carboxy-1-hydroxypropyl-ThPP + CO2 (R00621, EC 1.2.4.2). Catalysed by multifunctional 2-oxoglutarate metabolism enzyme: odhA (CpP54B96_0809). Then: 3-Carboxy-1-hydroxypropyl-ThPP + Enzyme N6-(lipoyl)lysine <=> [Dihydrolipoyllysine-residue succinyltransferase] S-succinyldihydrolipoyllysine + Thiamin diphosphate (R03316, EC 1.2.4.2). Catalysed by multifunctional 2-oxoglutarate metabolism enzyme: odhA. Alternatively: 2-Oxoglutarate + Enzyme N6-(lipoyl)lysine <=> [Dihydrolipoyllysine-residue succinyltransferase] S-succinyldihydrolipoyllysine + CO2 (R01700, EC 1.2.4.2). Catalysed by multifunctional 2-oxoglutarate metabolism enzyme: odhA.
Step 5: [Dihydrolipoyllysine-residue succinyltransferase] S-succinyldihydrolipoyllysine => Succinyl-CoA + Enzyme N6-(dihydrolipoyl)lysine. Succinyl-CoA + Enzyme N6-(dihydrolipoyl)lysine <=> CoA + [Dihydrolipoyllysine-residue succinyltransferase] S-succinyldihydrolipoyllysine (R02570, EC 2.3.1.61). Catalysed by multifunctional 2-oxoglutarate metabolism enzyme: odhA.
Step 6: Enzyme N6-(dihydrolipoyl)lysine <=> Enzyme N6-(lipoyl)lysine. Enzyme N6-(dihydrolipoyl)lysine + NAD+ <=> Enzyme N6-(lipoyl)lysine + NADH + H+ (R07618, EC 1.8.1.4). Catalysed by dihydrolipoyl dehydrogenase: lpd (CpP54B96_0244).
Step 7: Succinyl-CoA <=> Succinate. Succinyl-CoA + Acetate <=> Acetyl-CoA + Succinate (R10343, EC 2.8.3.18). Catalysed by succinyl-CoA:acetate CoA-transferase: cat1 (CpP54B96_1736).
Step 8: Succinate <=> Fumarate. Quinone + Succinate <=> Hydroquinone + Fumarate (R02164, EC 1.3.5.1). Catalysed by succinate dehydrogenase flavoprotein subunit: sdhA (CpP54B96_0247); succinate dehydrogenase iron-sulfur subunit: sdhB (CpP54B96_0248); succinate dehydrogenase cytochrome b subunit: sdhC (CpP54B96_0246).
Step 9: Fumarate <=> (S)-Malate. (S)-Malate <=> Fumarate + H2O (R01082, EC 4.2.1.2). Catalysed by fumarate hydratase, class II: fumC (CpP54B96_0748).
Step 10: (S)-Malate <=> Oxaloacetate. (S)-Malate + NAD+ <=> Oxaloacetate + NADH + H+ (R00342, EC 1.1.1.37). Catalysed by malate dehydrogenase: mdh (CpP54B96_1622). Alternatively: (S)-Malate + Quinone <=> Oxaloacetate + Hydroquinone (R00361, EC 1.1.5.4). Catalysed by malate dehydrogenase (quinone): mqo (CpP54B96_1315).

[Reaction sequence 3]
Step 1: 5-Phospho-alpha-D-ribose 1-diphosphate + L-Glutamine <=> 5-Phosphoribosylamine. 5-Phosphoribosylamine + Diphosphate + L-Glutamate <=> L-Glutamine + 5-Phospho-alpha-D-ribose 1-diphosphate + H2O (R01072, EC 2.4.2.14). Catalysed by amidophosphoribosyltransferase: purF (CpP54B96_1752).
Step 2: 5-Phosphoribosylamine <=> 5'-Phosphoribosylglycinamide. ATP + 5-Phosphoribosylamine + Glycine <=> ADP + Orthophosphate + 5'-Phosphoribosylglycinamide (R04144, EC 6.3.4.13). Catalysed by phosphoribosylamine---glycine ligase: purD (CpP54B96_1767).
Step 3: 5'-Phosphoribosylglycinamide <=> 5'-Phosphoribosyl-N-formylglycinamide. 10-Formyltetrahydrofolate + 5'-Phosphoribosylglycinamide <=> Tetrahydrofolate + 5'-Phosphoribosyl-N-formylglycinamide (R04325, EC 2.1.2.2). Catalysed by phosphoribosylglycinamide formyltransferase 1: purN (CpP54B96_0656). Alternatively: Formate + ATP + 5'-Phosphoribosylglycinamide <=> ADP + Orthophosphate + 5'-Phosphoribosyl-N-formylglycinamide (R06974, EC 6.3.1.21). Catalysed by phosphoribosylglycinamide formyltransferase 2: purT (CpP54B96_1867).
Step 4: 5'-Phosphoribosyl-N-formylglycinamide <=> 2-(Formamido)-N1-(5'-phosphoribosyl)acetamidine. ATP + 5'-Phosphoribosyl-N-formylglycinamide + L-Glutamine + H2O <=> ADP + Orthophosphate + 2-(Formamido)-N1-(5'-phosphoribosyl)acetamidine + L-Glutamate (R04463, EC 6.3.5.3). Catalysed by phosphoribosylformylglycinamidine synthase subunit PurS: purS (CpP54B96_1759); phosphoribosylformylglycinamidine synthase subunit PurQ / glutaminase: purQ (CpP54B96_1758); phosphoribosylformylglycinamidine synthase subunit PurL: purL (CpP54B96_1757).
Step 5: 2-(Formamido)-N1-(5'-phosphoribosyl)acetamidine <=> Aminoimidazole ribotide. ATP + 2-(Formamido)-N1-(5'-phosphoribosyl)acetamidine <=> ADP + Orthophosphate + Aminoimidazole ribotide (R04208, EC 6.3.3.1). Catalysed by phosphoribosylformylglycinamidine cyclo-ligase: purM (CpP54B96_1751).
Step 6: Aminoimidazole ribotide <=> 5-Carboxyamino-1-(5-phospho-D-ribosyl)imidazole. ATP + Aminoimidazole ribotide + HCO3- <=> ADP + Orthophosphate + 5-Carboxyamino-1-(5-phospho-D-ribosyl)imidazole (R07404, EC 6.3.4.18). Catalysed by 5-(carboxyamino)imidazole ribonucleotide synthase: purK (CpP54B96_0498).
Step 7: 5-Carboxyamino-1-(5-phospho-D-ribosyl)imidazole <=> 1-(5-Phospho-D-ribosyl)-5-amino-4-imidazolecarboxylate (R07405, EC 5.4.99.18). Catalysed by 5-(carboxyamino)imidazole ribonucleotide mutase: purE (CpP54B96_0499).
Step 8: 1-(5-Phospho-D-ribosyl)-5-amino-4-imidazolecarboxylate <=> 1-(5'-Phosphoribosyl)-5-amino-4-(N-succinocarboxamide)-imidazole. ATP + 1-(5-Phospho-D-ribosyl)-5-amino-4-imidazolecarboxylate + L-Aspartate <=> ADP + Orthophosphate + 1-(5'-Phosphoribosyl)-5-amino-4-(N-succinocarboxamide)-imidazole (R04591, EC 6.3.2.6). Catalysed by phosphoribosylaminoimidazole-succinocarboxamide synthase: purC (CpP54B96_1763).
Step 9: 1-(5'-Phosphoribosyl)-5-amino-4-(N-succinocarboxamide)-imidazole <=> 1-(5'-Phosphoribosyl)-5-amino-4-imidazolecarboxamide. 1-(5'-Phosphoribosyl)-5-amino-4-(N-succinocarboxamide)-imidazole <=> Fumarate + 1-(5'-Phosphoribosyl)-5-amino-4-imidazolecarboxamide (R04559, EC 4.3.2.2). Catalysed by adenylosuccinate lyase: purB (CpP54B96_1764).
Step 10: 1-(5'-Phosphoribosyl)-5-amino-4-imidazolecarboxamide <=> 1-(5'-Phosphoribosyl)-5-formamido-4-imidazolecarboxamide. 10-Formyltetrahydrofolate + 1-(5'-Phosphoribosyl)-5-amino-4-imidazolecarboxamide <=> Tetrahydrofolate + 1-(5'-Phosphoribosyl)-5-formamido-4-imidazolecarboxamide (R04560, EC 2.1.2.3). Catalysed by phosphoribosylaminoimidazolecarboxamide formyltransferase / IMP cyclohydrolase: purH (CpP54B96_0657).
Step 11: 1-(5'-Phosphoribosyl)-5-formamido-4-imidazolecarboxamide <=> IMP. IMP + H2O <=> 1-(5'-Phosphoribosyl)-5-formamido-4-imidazolecarboxamide (R01127, EC 3.5.4.10). Catalysed by phosphoribosylaminoimidazolecarboxamide formyltransferase / IMP cyclohydrolase: purH.

[Reaction sequence 4]
Step 1: beta-D-Glucose 6-phosphate <=> D-Glucono-1,5-lactone 6-phosphate. beta-D-Glucose 6-phosphate + NADP+ <=> D-Glucono-1,5-lactone 6-phosphate + NADPH + H+ (R02736, EC 1.1.1.363, 1.1.1.49). Catalysed by glucose-6-phosphate 1-dehydrogenase: zwf (CpP54B96_1119). Alternatively: beta-D-Glucose 6-phosphate + NAD+ <=> D-Glucono-1,5-lactone 6-phosphate + NADH + H+ (R10907, EC 1.1.1.363). Catalysed by glucose-6-phosphate 1-dehydrogenase: zwf.
Step 2: D-Glucono-1,5-lactone 6-phosphate <=> 6-Phospho-D-gluconate. D-Glucono-1,5-lactone 6-phosphate + H2O <=> 6-Phospho-D-gluconate (R02035, EC 3.1.1.31). Catalysed by 6-phosphogluconolactonase: pgl (CpP54B96_1121).
Step 3: 6-Phospho-D-gluconate <=> D-Ribulose 5-phosphate. 6-Phospho-D-gluconate + NADP+ <=> D-Ribulose 5-phosphate + CO2 + NADPH + H+ (R01528, EC 1.1.1.44). Catalysed by 6-phosphogluconate dehydrogenase: gnd (CpP54B96_1024). Alternatively: 6-Phospho-D-gluconate + NAD+ <=> D-Ribulose 5-phosphate + CO2 + NADH + H+ (R10221, EC 1.1.1.343). Catalysed by 6-phosphogluconate dehydrogenase: gnd.
Step 4: D-Ribulose 5-phosphate <=> D-Xylulose 5-phosphate (R01529, EC 5.1.3.1). Catalysed by ribulose-phosphate 3-epimerase: rpe (CpP54B96_1136).
Step 5: From the product of step 3: D-Ribulose 5-phosphate <=> D-Ribose 5-phosphate. D-Ribose 5-phosphate <=> D-Ribulose 5-phosphate (R01056, EC 5.3.1.6). Catalysed by ribose 5-phosphate isomerase B: rpiB (CpP54B96_1634).
Step 6: D-Ribose 5-phosphate + D-Xylulose 5-phosphate <=> Sedoheptulose 7-phosphate + D-Glyceraldehyde 3-phosphate. Sedoheptulose 7-phosphate + D-Glyceraldehyde 3-phosphate <=> D-Ribose 5-phosphate + D-Xylulose 5-phosphate (R01641, EC 2.2.1.1). Catalysed by transketolase: tkt (CpP54B96_1117).
Step 7: Sedoheptulose 7-phosphate + D-Glyceraldehyde 3-phosphate <=> D-Erythrose 4-phosphate + D-Fructose 6-phosphate (R08575, EC 2.2.1.2). Catalysed by transaldolase: tal (CpP54B96_1118).
Step 8: D-Erythrose 4-phosphate + D-Xylulose 5-phosphate <=> D-Fructose 6-phosphate + D-Glyceraldehyde 3-phosphate. D-Fructose 6-phosphate + D-Glyceraldehyde 3-phosphate <=> D-Erythrose 4-phosphate + D-Xylulose 5-phosphate (R01067, EC 2.2.1.1). Catalysed by transketolase: tkt.
Step 9: D-Fructose 6-phosphate <=> alpha-D-Glucose 6-phosphate. alpha-D-Glucose 6-phosphate <=> D-Fructose 6-phosphate (R13199, EC 5.3.1.9). Catalysed by glucose-6-phosphate isomerase: pgi (CpP54B96_0650).
Step 10: alpha-D-Glucose 6-phosphate <=> beta-D-Glucose 6-phosphate (R02739, EC 5.1.3.15, 5.3.1.9). Catalysed by glucose-6-phosphate 1-epimerase: CpP54B96_2107; glucose-6-phosphate isomerase: pgi.

[Reaction sequence 5]
Step 1: alpha-D-Glucose <=> alpha-D-Glucose 6-phosphate. ATP + alpha-D-Glucose <=> ADP + alpha-D-Glucose 6-phosphate (R01786, EC 2.7.1.2). Catalysed by glucokinase: glk (CpP54B96_1438), nanK (CpP54B96_2096). Alternatively: Polyphosphate + alpha-D-Glucose <=> Polyphosphate + alpha-D-Glucose 6-phosphate (R02189, EC 2.7.1.63). Catalysed by polyphosphate glucokinase: ppgK (CpP54B96_1228).
Step 2: alpha-D-Glucose 6-phosphate <=> D-Fructose 6-phosphate. Reaction R13199 (pgi), as in step 9 of reaction sequence 4.
Step 3: D-Fructose 6-phosphate <=> D-Fructose 1,6-bisphosphate. ATP + D-Fructose 6-phosphate <=> ADP + D-Fructose 1,6-bisphosphate (R00756, EC 2.7.1.11). Catalysed by ATP-dependent phosphofructokinase / diphosphate-dependent phosphofructokinase: pfkA (CpP54B96_0891).
Step 4: D-Fructose 1,6-bisphosphate <=> Glycerone phosphate + D-Glyceraldehyde 3-phosphate (R01068, EC 4.1.2.13). Catalysed by fructose-bisphosphate aldolase, class II: fbaA (CpP54B96_1891).
Step 5: Glycerone phosphate <=> D-Glyceraldehyde 3-phosphate. D-Glyceraldehyde 3-phosphate <=> Glycerone phosphate (R01015, EC 5.3.1.1). Catalysed by triosephosphate isomerase (TIM): tpiA (CpP54B96_1124).
Step 6: D-Glyceraldehyde 3-phosphate <=> 3-Phospho-D-glyceroyl phosphate. D-Glyceraldehyde 3-phosphate + Orthophosphate + NAD+ <=> 3-Phospho-D-glyceroyl phosphate + NADH + H+ (R01061, EC 1.2.1.12). Catalysed by glyceraldehyde 3-phosphate dehydrogenase (phosphorylating): gapA (CpP54B96_0705), gap (CpP54B96_1126).
Step 7: 3-Phospho-D-glyceroyl phosphate <=> 3-Phospho-D-glycerate. ATP + 3-Phospho-D-glycerate <=> ADP + 3-Phospho-D-glyceroyl phosphate (R01512, EC 2.7.2.3). Catalysed by phosphoglycerate kinase: pgk (CpP54B96_1125).
Step 8: 3-Phospho-D-glycerate <=> 2-Phospho-D-glycerate. 2-Phospho-D-glycerate <=> 3-Phospho-D-glycerate (R01518, EC 5.4.2.11). Catalysed by 2,3-bisphosphoglycerate-dependent phosphoglycerate mutase: gpmA (CpP54B96_0262).
Step 9: 2-Phospho-D-glycerate <=> Phosphoenolpyruvate. 2-Phospho-D-glycerate <=> Phosphoenolpyruvate + H2O (R00658, EC 4.2.1.11). Catalysed by enolase 1/2/3: eno (CpP54B96_0725).
Step 10: Phosphoenolpyruvate <=> Pyruvate. ATP + Pyruvate <=> ADP + Phosphoenolpyruvate (R00200, EC 2.7.1.40). Catalysed by pyruvate kinase: pyk (CpP54B96_1369).

[Reaction sequence 6]
Step 1: 5-Phospho-alpha-D-ribose 1-diphosphate <=> 1-(5-Phospho-D-ribosyl)-ATP. 1-(5-Phospho-D-ribosyl)-ATP + Diphosphate <=> ATP + 5-Phospho-alpha-D-ribose 1-diphosphate (R01071, EC 2.4.2.17). Catalysed by ATP phosphoribosyltransferase: hisG (CpP54B96_1063).
Step 2: 1-(5-Phospho-D-ribosyl)-ATP <=> Phosphoribosyl-AMP. 1-(5-Phospho-D-ribosyl)-ATP + H2O <=> Phosphoribosyl-AMP + Diphosphate (R04035, EC 3.6.1.31). Catalysed by phosphoribosyl-ATP pyrophosphohydrolase: hisE (CpP54B96_1064).
Step 3: Phosphoribosyl-AMP <=> 5-(5-Phospho-D-ribosylaminoformimino)-1-(5-phosphoribosyl)-imidazole-4-carboxamide. Phosphoribosyl-AMP + H2O <=> 5-(5-Phospho-D-ribosylaminoformimino)-1-(5-phosphoribosyl)-imidazole-4-carboxamide (R04037, EC 3.5.4.19). Catalysed by phosphoribosyl-AMP cyclohydrolase: hisI (CpP54B96_1373).
Step 4: 5-(5-Phospho-D-ribosylaminoformimino)-1-(5-phosphoribosyl)-imidazole-4-carboxamide <=> N-(5'-Phospho-D-1'-ribulosylformimino)-5-amino-1-(5''-phospho-D-ribosyl)-4-imidazolecarboxamide (R04640, EC 5.3.1.16). Catalysed by phosphoribosyl isomerase A: hisA (CpP54B96_1376).
Step 5: N-(5'-Phospho-D-1'-ribulosylformimino)-5-amino-1-(5''-phospho-D-ribosyl)-4-imidazolecarboxamide <=> D-erythro-1-(Imidazol-4-yl)glycerol 3-phosphate. N-(5'-Phospho-D-1'-ribulosylformimino)-5-amino-1-(5''-phospho-D-ribosyl)-4-imidazolecarboxamide + L-Glutamine <=> D-erythro-1-(Imidazol-4-yl)glycerol 3-phosphate + 1-(5'-Phosphoribosyl)-5-amino-4-imidazolecarboxamide + L-Glutamate (R04558, EC 4.3.2.10). Catalysed by imidazole glycerol-phosphate synthase subunit HisF: hisF (CpP54B96_1374); imidazole glycerol-phosphate synthase subunit HisH: hisH (CpP54B96_1377).
Step 6: D-erythro-1-(Imidazol-4-yl)glycerol 3-phosphate <=> 3-(Imidazol-4-yl)-2-oxopropyl phosphate. D-erythro-1-(Imidazol-4-yl)glycerol 3-phosphate <=> 3-(Imidazol-4-yl)-2-oxopropyl phosphate + H2O (R03457, EC 4.2.1.19). Catalysed by imidazoleglycerol-phosphate dehydratase: hisB (CpP54B96_1380).
Step 7: 3-(Imidazol-4-yl)-2-oxopropyl phosphate <=> L-Histidinol phosphate. L-Histidinol phosphate + 2-Oxoglutarate <=> 3-(Imidazol-4-yl)-2-oxopropyl phosphate + L-Glutamate (R03243, EC 2.6.1.9). Catalysed by histidinol-phosphate aminotransferase: pat (CpP54B96_0126), hisC (CpP54B96_1381), cobC (CpP54B96_1519).
Step 8: L-Histidinol phosphate <=> L-Histidinol. L-Histidinol phosphate + H2O <=> L-Histidinol + Orthophosphate (R03013, EC 3.1.3.15). Catalysed by histidinol-phosphatase: hisN (CpP54B96_0583).
Step 9: L-Histidinol <=> L-Histidinal. L-Histidinol + NAD+ <=> L-Histidinal + NADH + H+ (R03012, EC 1.1.1.23). Catalysed by histidinol dehydrogenase: hisD (CpP54B96_1382).
Step 10: L-Histidinal <=> L-Histidine. L-Histidinal + H2O + NAD+ <=> L-Histidine + NADH + H+ (R01163, EC 1.1.1.23). Catalysed by histidinol dehydrogenase: hisD.

[Reaction sequence 7]
Step 1: L-Aspartate <=> 4-Phospho-L-aspartate. ATP + L-Aspartate <=> ADP + 4-Phospho-L-aspartate (R00480, EC 2.7.2.4). Catalysed by aspartate kinase: lysC (CpP54B96_0174).
Step 2: 4-Phospho-L-aspartate <=> L-Aspartate 4-semialdehyde. L-Aspartate 4-semialdehyde + Orthophosphate + NADP+ <=> 4-Phospho-L-aspartate + NADPH + H+ (R02291, EC 1.2.1.11). Catalysed by aspartate-semialdehyde dehydrogenase: asd (CpP54B96_0176).
Step 3: L-Aspartate 4-semialdehyde <=> (2S,4S)-4-Hydroxy-2,3,4,5-tetrahydrodipicolinate. L-Aspartate 4-semialdehyde + Pyruvate <=> (2S,4S)-4-Hydroxy-2,3,4,5-tetrahydrodipicolinate + H2O (R10147, EC 4.3.3.7). Catalysed by 4-hydroxy-tetrahydrodipicolinate synthase: dapA (CpP54B96_1287), dapA1 (CpP54B96_1664), nanL (CpP54B96_2102).
Step 4: (2S,4S)-4-Hydroxy-2,3,4,5-tetrahydrodipicolinate <=> 2,3,4,5-Tetrahydrodipicolinate. 2,3,4,5-Tetrahydrodipicolinate + NAD+ + H2O <=> (2S,4S)-4-Hydroxy-2,3,4,5-tetrahydrodipicolinate + NADH + H+ (R04198, EC 1.17.1.8). Catalysed by 4-hydroxy-tetrahydrodipicolinate reductase: dapB (CpP54B96_1289). Alternatively: 2,3,4,5-Tetrahydrodipicolinate + NADP+ + H2O <=> (2S,4S)-4-Hydroxy-2,3,4,5-tetrahydrodipicolinate + NADPH + H+ (R04199, EC 1.17.1.8). Catalysed by 4-hydroxy-tetrahydrodipicolinate reductase: dapB.
Step 5: 2,3,4,5-Tetrahydrodipicolinate <=> N-Succinyl-2-L-amino-6-oxoheptanedioate. Succinyl-CoA + 2,3,4,5-Tetrahydrodipicolinate + H2O <=> CoA + N-Succinyl-2-L-amino-6-oxoheptanedioate (R04365, EC 2.3.1.117). Catalysed by 2,3,4,5-tetrahydropyridine-2,6-dicarboxylate N-succinyltransferase: dapD (CpP54B96_0787), dapD1 (CpP54B96_0789).
Step 6: N-Succinyl-2-L-amino-6-oxoheptanedioate <=> N-Succinyl-LL-2,6-diaminoheptanedioate. N-Succinyl-LL-2,6-diaminoheptanedioate + 2-Oxoglutarate <=> N-Succinyl-2-L-amino-6-oxoheptanedioate + L-Glutamate (R04475, EC 2.6.1.17). Catalysed by acetylornithine/N-succinyldiaminopimelate aminotransferase: argD (CpP54B96_0966).
Step 7: N-Succinyl-LL-2,6-diaminoheptanedioate <=> LL-2,6-Diaminoheptanedioate. N-Succinyl-LL-2,6-diaminoheptanedioate + H2O <=> Succinate + LL-2,6-Diaminoheptanedioate (R02734, EC 3.5.1.18). Catalysed by succinyl-diaminopimelate desuccinylase: dapE (CpP54B96_0790).
Step 8: LL-2,6-Diaminoheptanedioate <=> meso-2,6-Diaminoheptanedioate (R02735, EC 5.1.1.7). Catalysed by diaminopimelate epimerase: dapF (CpP54B96_1264).
Step 9: meso-2,6-Diaminoheptanedioate <=> L-Lysine. meso-2,6-Diaminoheptanedioate <=> L-Lysine + CO2 (R00451, EC 4.1.1.20). Catalysed by diaminopimelate decarboxylase: lysA (CpP54B96_0631), lysA (CpP54B96_0843).

[Reaction sequence 8]
Step 1: Cob(II)yrinate a,c diamide <=> Adenosyl cobyrinate a,c diamide. 2 ATP + 2 Cob(II)yrinate a,c diamide + [Reduced NADPH---hemoprotein reductase] <=> 2 Triphosphate + 2 Adenosyl cobyrinate a,c diamide + [Oxidized NADPH---hemoprotein reductase] (R12184, EC 2.5.1.17). Catalysed by cob(I)alamin adenosyltransferase: yvqK (CpP54B96_1725); cob(I)alamin adenosyltransferase: cobO (CpP54B96_1312).
Step 2: Adenosyl cobyrinate a,c diamide <=> Adenosyl cobyrinate hexaamide. Adenosyl cobyrinate a,c diamide + 4 L-Glutamine + 4 ATP + 4 H2O <=> Adenosyl cobyrinate hexaamide + 4 L-Glutamate + 4 Orthophosphate + 4 ADP (R05225, EC 6.3.5.10). Catalysed by adenosylcobyric acid synthase: cobQ (CpP54B96_1319).
Step 3: Adenosyl cobyrinate hexaamide <=> Adenosyl cobinamide. ATP + Adenosyl cobyrinate hexaamide + (R)-1-Aminopropan-2-ol <=> ADP + Orthophosphate + Adenosyl cobinamide (R07302, EC 6.3.1.10). Catalysed by adenosylcobinamide-phosphate synthase: cobD (CpP54B96_1523).
Step 4: Adenosyl cobinamide <=> Adenosyl cobinamide phosphate. Adenosyl cobinamide + ATP <=> Adenosyl cobinamide phosphate + ADP (R05221, EC 2.7.1.156). Catalysed by adenosylcobinamide kinase / adenosylcobinamide-phosphate guanylyltransferase: cobU (CpP54B96_1453). Alternatively: Adenosyl cobinamide + GTP <=> Adenosyl cobinamide phosphate + GDP (R06558, EC 2.7.1.156). Catalysed by adenosylcobinamide kinase / adenosylcobinamide-phosphate guanylyltransferase: cobU.
  Alternative to steps 3-4: Adenosyl cobyrinate hexaamide <=> Adenosyl cobinamide phosphate. Adenosyl cobyrinate hexaamide + D-1-Aminopropan-2-ol O-phosphate + ATP <=> Adenosyl cobinamide phosphate + ADP + Orthophosphate (R06529, EC 6.3.1.10). Catalysed by adenosylcobinamide-phosphate synthase: cobD.
Step 5: Adenosyl cobinamide phosphate <=> Adenosine-GDP-cobinamide. Adenosyl cobinamide phosphate + GTP <=> Adenosine-GDP-cobinamide + Diphosphate (R05222, EC 2.7.7.62). Catalysed by adenosylcobinamide kinase / adenosylcobinamide-phosphate guanylyltransferase: cobU.
Step 6: New starting compound: Dimethylbenzimidazole <=> N1-(5-Phospho-alpha-D-ribosyl)-5,6-dimethylbenzimidazole. Nicotinate D-ribonucleotide + Dimethylbenzimidazole <=> Nicotinate + N1-(5-Phospho-alpha-D-ribosyl)-5,6-dimethylbenzimidazole + H+ (R04148, EC 2.4.2.21). Catalysed by nicotinate-nucleotide--dimethylbenzimidazole phosphoribosyltransferase: cobT (CpP54B96_1454).
Step 7: N1-(5-Phospho-alpha-D-ribosyl)-5,6-dimethylbenzimidazole <=> alpha-Ribazole. N1-(5-Phospho-alpha-D-ribosyl)-5,6-dimethylbenzimidazole + H2O <=> alpha-Ribazole + Orthophosphate (R04594, EC 3.1.3.73). Catalysed by ribonuclease H / adenosylcobalamin/alpha-ribazole phosphatase: CpP54B96_1516.
Step 8: Adenosine-GDP-cobinamide + alpha-Ribazole <=> Cobamide coenzyme. Cobamide coenzyme + GMP <=> Adenosine-GDP-cobinamide + alpha-Ribazole (R05223, EC 2.7.8.26). Catalysed by adenosylcobinamide-GDP ribazoletransferase: cobS (CpP54B96_1455).

[Reaction sequence 9]
Step 1: Oxaloacetate <=> Phosphoenolpyruvate. GTP + Oxaloacetate <=> GDP + Phosphoenolpyruvate + CO2 (R00431, EC 4.1.1.32). Catalysed by phosphoenolpyruvate carboxykinase (GTP): pckG (CpP54B96_1973). Alternatively: ITP + Oxaloacetate <=> IDP + Phosphoenolpyruvate + CO2 (R00726, EC 4.1.1.32). Catalysed by phosphoenolpyruvate carboxykinase (GTP): pckG.
Step 2: Phosphoenolpyruvate <=> 2-Phospho-D-glycerate. Reaction R00658 (eno), as in step 9 of reaction sequence 5.
Step 3: 2-Phospho-D-glycerate <=> 3-Phospho-D-glycerate. Reaction R01518 (gpmA), as in step 8 of reaction sequence 5.
Step 4: 3-Phospho-D-glycerate <=> 3-Phospho-D-glyceroyl phosphate. Reaction R01512 (pgk), as in step 7 of reaction sequence 5.
Step 5: 3-Phospho-D-glyceroyl phosphate <=> D-Glyceraldehyde 3-phosphate. Reaction R01061 (gapA, gap), as in step 6 of reaction sequence 5.
Step 6: D-Glyceraldehyde 3-phosphate <=> Glycerone phosphate. Reaction R01015 (tpiA), as in step 5 of reaction sequence 5.
Step 7: Glycerone phosphate + D-Glyceraldehyde 3-phosphate <=> D-Fructose 1,6-bisphosphate. Reaction R01068 (fbaA), as in step 4 of reaction sequence 5.
Step 8: D-Fructose 1,6-bisphosphate <=> D-Fructose 6-phosphate. D-Fructose 1,6-bisphosphate + H2O <=> D-Fructose 6-phosphate + Orthophosphate (R00762, EC 3.1.3.11). Catalysed by fructose-1,6-bisphosphatase II: glpX (CpP54B96_0749).

[Reaction sequence 10]
Step 1: D-Glyceraldehyde 3-phosphate + Pyruvate <=> 1-Deoxy-D-xylulose 5-phosphate. Pyruvate + D-Glyceraldehyde 3-phosphate <=> 1-Deoxy-D-xylulose 5-phosphate + CO2 (R05636, EC 2.2.1.7). Catalysed by 1-deoxy-D-xylulose-5-phosphate synthase: dxs (CpP54B96_1219).
Step 2: 1-Deoxy-D-xylulose 5-phosphate <=> 2-C-Methyl-D-erythritol 4-phosphate. 2-C-Methyl-D-erythritol 4-phosphate + NADP+ <=> 1-Deoxy-D-xylulose 5-phosphate + NADPH + H+ (R05688, EC 1.1.1.267). Catalysed by 1-deoxy-D-xylulose-5-phosphate reductoisomerase: dxr (CpP54B96_1324).
Step 3: 2-C-Methyl-D-erythritol 4-phosphate <=> 4-(Cytidine 5'-diphospho)-2-C-methyl-D-erythritol. 2-C-Methyl-D-erythritol 4-phosphate + CTP <=> 4-(Cytidine 5'-diphospho)-2-C-methyl-D-erythritol + Diphosphate (R05633, EC 2.7.7.60). Catalysed by 2-C-methyl-D-erythritol 4-phosphate cytidylyltransferase: ispD (CpP54B96_1789).
Step 4: 4-(Cytidine 5'-diphospho)-2-C-methyl-D-erythritol <=> 2-Phospho-4-(cytidine 5'-diphospho)-2-C-methyl-D-erythritol. 4-(Cytidine 5'-diphospho)-2-C-methyl-D-erythritol + ATP <=> 2-Phospho-4-(cytidine 5'-diphospho)-2-C-methyl-D-erythritol + ADP (R05634, EC 2.7.1.148). Catalysed by 4-diphosphocytidyl-2-C-methyl-D-erythritol kinase: ispE (CpP54B96_0694).

The pathway described above: Metabolic pathways - Corynebacterium pseudotuberculosis P54B96
KEGG pathway cpp01100
Class: Pathway map
